Path2Models BMID000000140994: Glycolysis / Gluconeogenesis
Organism: Streptococcus oralis (strain Uo5)
42 reactions and 45 genes.
The model assigns no subsystems; reactions are grouped by the KEGG pathway of their KEGG reaction, so a group may be only a fragment of its pathway. Arrows are two-way because the pipeline did not curate directions.

1. D-fructose-1,6-bisphosphate D-glyceraldehyde-3-phosphate-lyase (glycerone-phosphate-forming) (MNXR2184_i), EC 4.1.2.13
   D-fructofuranose 1,6-bisphosphate(4-) <-> D-glyceraldehyde 3-phosphate + glycerone phosphate  (intracellular)
   Genes: SOR_1434 or MetaCyc_GH8G_1434_MONOMER

2. D-glyceraldehyde-3-phosphate:NAD+ oxidoreductase (phosphorylating) (MNXR2549_i), EC 1.2.1.12, 1.2.1.13, 1.2.1.59
   H(+) + NADH(2-) + 3-phosphonato-D-glyceroyl phosphate(4-) <-> D-glyceraldehyde 3-phosphate + NAD(+) + phosphate  (intracellular)
   Genes: SOR_0188 or MetaCyc_GH8G_188_MONOMER

3. D-glyceraldehyde-3-phosphate aldose-ketose-isomerase (MNXR5115_i), EC 5.3.1.1
   glycerone phosphate <-> D-glyceraldehyde 3-phosphate  (intracellular)
   Genes: SOR_1458 or MetaCyc_GH8G_1458_MONOMER

4. D-glyceraldehyde-3-phosphate:NADP+ oxidoreductase (phosphorylating) (MNXR2550_i), EC 1.2.1.13, 1.2.1.59
   H(+) + 3-phosphonato-D-glyceroyl phosphate(4-) + NADPH <-> NADP(+) + D-glyceraldehyde 3-phosphate + phosphate  (intracellular)
   Genes: SOR_0188 or MetaCyc_GH8G_960_MONOMER

5. D-glyceraldehyde 3-phosphate:NADP+ oxidoreductase (MNXR6972_i), EC 1.2.1.9
   H2O + NADP(+) + D-glyceraldehyde 3-phosphate <-> 2 H(+) + 3-phospho-D-glycerate + NADPH  (intracellular)
   Genes: MetaCyc_GH8G_960_MONOMER

6. 2-Phospho-D-glycerate 2,3-phosphomutase (MNXR4195_i), EC 5.4.2.1, 5.4.2.4
   3-phospho-D-glycerate <-> 2-phospho-D-glycerate  (intracellular)
   Genes: SOR_0591 or SOR_1111 or SOR_1747 or MetaCyc_GH8G_26_MONOMER or MetaCyc_GH8G_591_MONOMER or MetaCyc_GH8G_1111_MONOMER

7. 2-phospho-D-glycerate hydro-lyase (phosphoenolpyruvate-forming) (MNXR1898_i), EC 4.2.1.11
   H2O + phosphoenolpyruvate <-> 2-phospho-D-glycerate  (intracellular)
   Genes: SOR_0968 or MetaCyc_GH8G_968_MONOMER

8. ATP:3-phospho-D-glycerate 1-phosphotransferase (MNXR4189_i), EC 2.7.2.3
   3-phosphonato-D-glyceroyl phosphate(4-) + ADP <-> 3-phospho-D-glycerate + ATP  (intracellular)
   Genes: SOR_0361 or MetaCyc_GH8G_361_MONOMER

9. Ethanol:NADP+ oxidoreductase (MNXR649_i), EC 1.1.1.1, 1.1.1.184, 1.1.1.191, 1.1.1.2, 1.1.1.21, 1.1.1.215, 1.1.1.263, 1.1.1.265, 1.1.1.283, 1.1.1.71, 1.1.1.72, 1.1.1.79, 1.1.1.91
   H(+) + NADPH + acetaldehyde <-> ethanol + NADP(+)  (intracellular)
   Genes: SOR_0187

10. ethanol:NAD+ oxidoreductase (MNXR648_i), EC 1.1.1.1, 1.1.1.6, 1.1.1.71, 1.1.1.78
   H(+) + NADH(2-) + acetaldehyde <-> ethanol + NAD(+)  (intracellular)
   Genes: SOR_0187 or MetaCyc_GH8G_1098_MONOMER or MetaCyc_GH8G_1794_MONOMER

11. ethanol:cytochrome c oxidoreductase (MNXR59803_i), EC 1.1.2.8
   2 H(+) + 2 ferrocytochrome c + acetaldehyde <-> 2 ferricytochrome c + ethanol  (intracellular)
   Genes: SOR_0187

12. ethanol:cytochrome c oxidoreductase (MNXR61040_i), EC 1.1.2.7
   2 H(+) + 2 a reduced cytochrome cL + acetaldehyde <-> ethanol + 2 Cytochrome cL  (intracellular)
   Genes: SOR_0187

13. (S)-Lactate:NAD+ oxidoreductase (MNXR3215_i), EC 1.1.1.27
   H(+) + NADH(2-) + pyruvate <-> (S)-lactate + NAD(+)  (intracellular)
   Genes: SOR_0845 or MetaCyc_GH8G_845_MONOMER

14. enzyme N6-(dihydrolipoyl)lysine:NAD+ oxidoreductase (MNXR60456_i), EC 1.8.1.4
   H(+) + NADH(2-) + Enzyme N6-(lipoyl)lysine <-> dihydrolipoylprotein + NAD(+)  (intracellular)
   Genes: SOR_0990 or SOR_0987 or SOR_0988 or SOR_0989

15. acetyl-CoA:enzyme N6-(dihydrolipoyl)lysine S-acetyltransferase (MNXR15075_i), EC 2.3.1.12
   dihydrolipoylprotein + acetyl-CoA(4-) <-> CoA + [Dihydrolipoyllysine-residue acetyltransferase] S-acetyldihydrolipoyllysine  (intracellular)
   Genes: SOR_0989 or SOR_0987 or SOR_0988 or SOR_0990

16. R03270 (MNXR59470_i), EC 1.2.4.1
   H(+) + [Dihydrolipoyllysine-residue acetyltransferase] S-acetyldihydrolipoyllysine + Thiamine diphosphate <-> 2-Hydroxyethyl-ThPP + Enzyme N6-(lipoyl)lysine  (intracellular)
   Genes: SOR_0987 or SOR_0988 or SOR_0989 or SOR_0990

17. pyruvate:thiamin diphosphate acetaldehydetransferase (decarboxylating) (MNXR59103_i), EC 1.2.4.1, 2.2.1.6, 4.1.1.1
   H(+) + H(+) + pyruvate + Thiamine diphosphate <-> CO(2) + 2-Hydroxyethyl-ThPP  (intracellular)
   Genes: SOR_0987 or SOR_0988 or SOR_1679 or SOR_1680 or SOR_0989 or SOR_0990

18. pyruvate:ferredoxin 2-oxidoreductase (CoA-acetylating) (MNXR56605_i), EC 1.2.7.-, 1.2.7.1
   H(+) + CO(2) + reduced ferredoxin + acetyl-CoA(4-) <-> CoA + oxidized ferredoxin + pyruvate  (intracellular)
   Genes: SOR_0987 or SOR_0988 or SOR_0989 or SOR_0990 or SOR_1669

19. ATP:pyruvate 2-O-phosphotransferase (MNXR4545_i), EC 2.7.1.40
   pyruvate + ATP <-> H(+) + ADP + phosphoenolpyruvate  (intracellular)
   Genes: SOR_1148 or SOR_1711 or MetaCyc_GH8G_1148_MONOMER

20. ATP:oxaloacetate carboxy-lyase (transphosphorylating;phosphoenolpyruvate-forming) (MNXR4383_i), EC 4.1.1.49
   CO(2) + ADP + phosphoenolpyruvate <-> ATP + oxaloacetate  (intracellular)
   Genes: SOR_1165

21. GTP:oxaloacetate carboxy-lyase (adding GTP;phosphoenolpyruvate-forming) (MNXR55831_i), EC 4.1.1.32
   H(+) + oxaloacetate + GTP <-> CO(2) + GDP(2-) + phosphoenolpyruvate  (intracellular)
   Genes: SOR_1165

22. ITP:oxaloacetate carboxy-lyase (adding ITP; phosphoenolpyruvate-forming) (MNXR57656_i), EC 4.1.1.32, 4.1.1.49
   H(+) + CO(2) + phosphoenolpyruvate + IDP <-> ITP(3-) + oxaloacetate  (intracellular)
   Genes: SOR_1165

23. ATP:D-fructose-6-phosphate 1-phosphotransferase (MNXR39694_i), EC 2.7.1.11
   H(+) + D-fructofuranose 1,6-bisphosphate(4-) + ADP <-> ATP + beta-D-fructofuranose 6-phosphate(2-)  (intracellular)
   Genes: SOR_1149 or MetaCyc_GH8G_1149_MONOMER

24. alpha-D-Glucose 6-phosphate ketol-isomerase (MNXR35757_i), EC 5.3.1.9
   beta-D-fructofuranose 6-phosphate(2-) <-> alpha-D-glucose 6-phosphate(2-)  (intracellular)
   Genes: SOR_0137 or MetaCyc_GH8G_137_MONOMER

25. Protein-N(pai)-phosphohistidine:sugar N(pai)-phosphotransferase (MNXR15133_i), EC 2.7.1.69
   2 H(+) + alpha-D-glucose 6-phosphate(2-) + Protein histidine <-> D-glucopyranose + Protein N(pi)-phospho-L-histidine  (intracellular)
   Genes: SOR_1368

26. Protein-N(pai)-phosphohistidine:sugar N(pai)-phosphotransferase (MNXR15929_i), EC 2.7.1.69
   2 H(+) + arbutin 6-phosphate + Protein histidine <-> hydroquinone O-beta-D-glucopyranoside + Protein N(pi)-phospho-L-histidine  (intracellular)
   Genes: SOR_1368

27. Protein-N(pai)-phosphohistidine:sugar N(pai)-phosphotransferase (MNXR59641_i), EC 2.7.1.69
   2 H(+) + salicin-6-phosphate + Protein histidine <-> salicin + Protein N(pi)-phospho-L-histidine  (intracellular)
   Genes: SOR_1368

28. alpha-D-Glucose 1-phosphate 1,6-phosphomutase (MNXR34277_i), EC 5.4.2.10, 5.4.2.2, 5.4.2.5, 5.4.2.6, 5.4.2.8
   alpha-D-glucose 6-phosphate(2-) <-> alpha-D-glucose 1-phosphate(2-)  (intracellular)
   Genes: SOR_0952 or MetaCyc_GH8G_952_MONOMER

29. alpha-D-Glucose 6-phosphate ketol-isomerase (MNXR6501_i), EC 5.1.3.15, 5.3.1.9
   alpha-D-glucose 6-phosphate(2-) <-> beta-D-glucose 6-phosphate(2-)  (intracellular)
   Genes: SOR_0137

30. D-glucose-6-phosphate aldose-ketose-isomerase (MNXR31472_i), EC 5.3.1.9
   beta-D-fructofuranose 6-phosphate(2-) <-> beta-D-glucose 6-phosphate(2-)  (intracellular)
   Genes: SOR_0137 or MetaCyc_GH8G_137_MONOMER

31. ATP:beta-D-glucose 6-phosphotransferase (MNXR5673_i), EC 2.7.1.1, 2.7.1.2
   H(+) + beta-D-glucose 6-phosphate(2-) + ADP <-> beta-D-glucose + ATP  (intracellular)
   Genes: SOR_0689 or MetaCyc_GH8G_689_MONOMER

32. D-glucose 1-epimerase (MNXR6549_i), EC 5.1.3.3
   beta-D-glucose <-> alpha-D-glucose  (intracellular)
   Genes: SOR_0063

33. ATP:alpha-D-glucose 6-phosphotransferase (MNXR14890_i), EC 2.7.1.1, 2.7.1.2
   H(+) + alpha-D-glucose 6-phosphate(2-) + ADP <-> ATP + alpha-D-glucose  (intracellular)
   Genes: SOR_0689

34. alpha-D-Glucose 6-phosphate phosphohydrolase (MNXR14892_i), EC 3.1.3.9
   H2O + alpha-D-glucose 6-phosphate(2-) <-> phosphate + alpha-D-glucose  (intracellular)
   Genes: SOR_0689

35. Polyphosphate:D-glucose 6-phosphotransferase (MNXR14977_i), EC 2.7.1.63
   an oligophosphate + alpha-D-glucose <-> an oligophosphate + alpha-D-glucose 6-phosphate(2-)  (intracellular)
   Genes: SOR_0689

36. Polyphosphate:D-glucose 6-phosphotransferase (MNXR14975_i), EC 2.7.1.63
   beta-D-glucose + an oligophosphate <-> an oligophosphate + beta-D-glucose 6-phosphate(2-)  (intracellular)
   Genes: SOR_0689

37. Arbutin 6-phosphate glucohydrolase (MNXR15930_i), EC 3.2.1.86
   H2O + arbutin 6-phosphate <-> hydroquinone + beta-D-glucose 6-phosphate(2-)  (intracellular)
   Genes: SOR_1727

38. Salicin 6-phosphate glucohydrolase (MNXR54928_i), EC 3.2.1.86
   H2O + salicin-6-phosphate <-> salicyl alcohol + beta-D-glucose 6-phosphate(2-)  (intracellular)
   Genes: SOR_1727

39. ADP:D-glucose 6-phosphotransferase (MNXR18585_i), EC 2.7.1.147
   H(+) + AMP + beta-D-glucose 6-phosphate(2-) <-> beta-D-glucose + ADP  (intracellular)
   Genes: SOR_0689

40. ADP:D-glucose 6-phosphotransferase (MNXR18584_i), EC 2.7.1.147
   H(+) + AMP + alpha-D-glucose 6-phosphate(2-) <-> ADP + alpha-D-glucose  (intracellular)
   Genes: SOR_0689

41. D-Fructose-1,6-bisphosphate 1-phosphohydrolase (MNXR39683_i), EC 3.1.3.11
   H2O + D-fructofuranose 1,6-bisphosphate(4-) <-> beta-D-fructofuranose 6-phosphate(2-) + phosphate  (intracellular)
   Genes: SOR_1149 or MetaCyc_GH8G_234_MONOMER

42. ADP:D-fructose-6-phosphate 1-phosphotransferase (MNXR39702_i), EC 2.7.1.146
   H(+) + AMP + D-fructofuranose 1,6-bisphosphate(4-) <-> ADP + beta-D-fructofuranose 6-phosphate(2-)  (intracellular)
   Genes: SOR_1149

Genes: SOR_1434, MetaCyc_GH8G_1434_MONOMER, SOR_0187, MetaCyc_GH8G_1098_MONOMER, MetaCyc_GH8G_1794_MONOMER, SOR_0987, SOR_0988, SOR_1679, SOR_1680, SOR_0989, SOR_0990, SOR_0845, MetaCyc_GH8G_845_MONOMER, SOR_1148, SOR_1711, MetaCyc_GH8G_1148_MONOMER, SOR_0968, MetaCyc_GH8G_968_MONOMER, SOR_0591, SOR_1111, SOR_1747, MetaCyc_GH8G_26_MONOMER, MetaCyc_GH8G_591_MONOMER, MetaCyc_GH8G_1111_MONOMER, SOR_0188, MetaCyc_GH8G_188_MONOMER, SOR_1458, MetaCyc_GH8G_1458_MONOMER, SOR_1149, MetaCyc_GH8G_1149_MONOMER, SOR_1368, SOR_0137, MetaCyc_GH8G_137_MONOMER, SOR_0952, MetaCyc_GH8G_952_MONOMER, SOR_0689, MetaCyc_GH8G_689_MONOMER, SOR_0063, SOR_0361, MetaCyc_GH8G_361_MONOMER, SOR_1727, MetaCyc_GH8G_960_MONOMER, SOR_1669, SOR_1165, MetaCyc_GH8G_234_MONOMER